One subsystem of Model Exported from COBRA Toolbox (hongzhonglu/yeast_GEM_multi_omics_analysis), a genome-scale metabolic model of Saccharomyces cerevisiae S288C: 30 reactions and 5 genes.

1. (1->3)-beta-D-glucan transport
   (1->3)-beta-D-glucan (s_0001) <-> (1->3)-beta-D-glucan (s_0002)  (cytoplasm)

2. choline transport
   choline (s_0511) <-> choline (s_0512)  (cytoplasm)
   Genes: HNM1 or PNS1

3. ATP transport, cytoplasm-cell envelope
   ATP (s_0434) <-> ATP (s_2856)  (cytoplasm)

4. ADP transport, cytoplasm-cell envelope
   ADP (s_0394) <-> ADP (s_3324)  (cytoplasm)

5. H+ transport, cytoplasm-cell envelope
   H+ (s_0794) <-> H+ (s_0793)  (cytoplasm)

6. H2O transport, cytoplasm-cell envelope
   H2O (s_0803) <-> H2O (s_3449)  (cytoplasm)
   Genes: AQY2 or YLL053C or AQY1

7. palmitate transport, cell envelope-cytoplasm
   palmitate (s_3463) <-> palmitate (s_1286)  (cytoplasm)

8. palmitoleate transport, cell envelope-cytoplasm
   palmitoleate (s_3451) <-> palmitoleate (s_1293)  (cytoplasm)

9. stearate transport, cell envelope-cytoplasm
   stearate (s_3464) <-> stearate (s_1449)  (cytoplasm)

10. oleate transport, cell envelope-cytoplasm
   oleate (s_3459) <-> oleate (s_1260)  (cytoplasm)

11. icosanoyl-CoA transport, cell envelope-cytoplasm
   icosanoyl-CoA (s_2861) <-> icosanoyl-CoA (s_2878)  (cytoplasm)

12. docosanoyl-CoA transport, cell envelope-cytoplasm
   docosanoyl-CoA (s_2863) <-> docosanoyl-CoA (s_2880)  (cytoplasm)

13. tetracosanoyl-CoA transport, cell envelope-cytoplasm
   tetracosanoyl-CoA (s_2865) <-> tetracosanoyl-CoA (s_1479)  (cytoplasm)

14. hexacosanoyl-CoA transport, cell envelope-cytoplasm
   hexacosanoyl-CoA (s_2867) <-> hexacosanoyl-CoA (s_0816)  (cytoplasm)

15. 1-phosphatidyl-1D-myo-inositol 4,5-bisphosphate (1-16:0, 2-16:1) transport, cell envelope-cytoplasm
   1-phosphatidyl-1D-myo-inositol 4,5-bisphosphate (1-16:0, 2-16:1) (s_3408) <-> 1-phosphatidyl-1D-myo-inositol 4,5-bisphosphate (1-16:0, 2-16:1) (s_3496)  (cytoplasm)

16. 1-phosphatidyl-1D-myo-inositol 4,5-bisphosphate (1-16:1, 2-16:1) transport, cell envelope-cytoplasm
   1-phosphatidyl-1D-myo-inositol 4,5-bisphosphate (1-16:1, 2-16:1) (s_3409) <-> 1-phosphatidyl-1D-myo-inositol 4,5-bisphosphate (1-16:1, 2-16:1) (s_3499)  (cytoplasm)

17. 1-phosphatidyl-1D-myo-inositol 4,5-bisphosphate (1-18:0, 2-16:1) transport, cell envelope-cytoplasm
   1-phosphatidyl-1D-myo-inositol 4,5-bisphosphate (1-18:0, 2-16:1) (s_3410) <-> 1-phosphatidyl-1D-myo-inositol 4,5-bisphosphate (1-18:0, 2-16:1) (s_3501)  (cytoplasm)

18. 1-phosphatidyl-1D-myo-inositol 4,5-bisphosphate (1-18:1, 2-16:1) transport, cell envelope-cytoplasm
   1-phosphatidyl-1D-myo-inositol 4,5-bisphosphate (1-18:1, 2-16:1) (s_3411) <-> 1-phosphatidyl-1D-myo-inositol 4,5-bisphosphate (1-18:1, 2-16:1) (s_3503)  (cytoplasm)

19. 1-phosphatidyl-1D-myo-inositol 4,5-bisphosphate (1-16:0, 2-18:1) transport, cell envelope-cytoplasm
   1-phosphatidyl-1D-myo-inositol 4,5-bisphosphate (1-16:0, 2-18:1) (s_3412) <-> 1-phosphatidyl-1D-myo-inositol 4,5-bisphosphate (1-16:0, 2-18:1) (s_3505)  (cytoplasm)

20. 1-phosphatidyl-1D-myo-inositol 4,5-bisphosphate (1-16:1, 2-18:1) transport, cell envelope-cytoplasm
   1-phosphatidyl-1D-myo-inositol 4,5-bisphosphate (1-16:1, 2-18:1) (s_3413) <-> 1-phosphatidyl-1D-myo-inositol 4,5-bisphosphate (1-16:1, 2-18:1) (s_3507)  (cytoplasm)

21. 1-phosphatidyl-1D-myo-inositol 4,5-bisphosphate (1-18:0, 2-18:1) transport, cell envelope-cytoplasm
   1-phosphatidyl-1D-myo-inositol 4,5-bisphosphate (1-18:0, 2-18:1) (s_3414) <-> 1-phosphatidyl-1D-myo-inositol 4,5-bisphosphate (1-18:0, 2-18:1) (s_3509)  (cytoplasm)

22. 1-phosphatidyl-1D-myo-inositol 4,5-bisphosphate (1-18:1, 2-18:1) transport, cell envelope-cytoplasm
   1-phosphatidyl-1D-myo-inositol 4,5-bisphosphate (1-18:1, 2-18:1) (s_3415) <-> 1-phosphatidyl-1D-myo-inositol 4,5-bisphosphate (1-18:1, 2-18:1) (s_3511)  (cytoplasm)

23. 1-phosphatidyl-1D-myo-inositol 4-phosphate (1-16:0, 2-16:1) transport, cell envelope-cytoplasm
   1-phosphatidyl-1D-myo-inositol 4-phosphate (1-16:0, 2-16:1) (s_3325) <-> 1-phosphatidyl-1D-myo-inositol 4-phosphate (1-16:0, 2-16:1) (s_3576)  (cytoplasm)

24. 1-phosphatidyl-1D-myo-inositol 4-phosphate (1-16:1, 2-16:1) transport, cell envelope-cytoplasm
   1-phosphatidyl-1D-myo-inositol 4-phosphate (1-16:1, 2-16:1) (s_3327) <-> 1-phosphatidyl-1D-myo-inositol 4-phosphate (1-16:1, 2-16:1) (s_3577)  (cytoplasm)

25. 1-phosphatidyl-1D-myo-inositol 4-phosphate (1-18:0, 2-16:1) transport, cell envelope-cytoplasm
   1-phosphatidyl-1D-myo-inositol 4-phosphate (1-18:0, 2-16:1) (s_3329) <-> 1-phosphatidyl-1D-myo-inositol 4-phosphate (1-18:0, 2-16:1) (s_3578)  (cytoplasm)

26. 1-phosphatidyl-1D-myo-inositol 4-phosphate (1-18:1, 2-16:1) transport, cell envelope-cytoplasm
   1-phosphatidyl-1D-myo-inositol 4-phosphate (1-18:1, 2-16:1) (s_3331) <-> 1-phosphatidyl-1D-myo-inositol 4-phosphate (1-18:1, 2-16:1) (s_3579)  (cytoplasm)

27. 1-phosphatidyl-1D-myo-inositol 4-phosphate (1-16:0, 2-18:1) transport, cell envelope-cytoplasm
   1-phosphatidyl-1D-myo-inositol 4-phosphate (1-16:0, 2-18:1) (s_3333) <-> 1-phosphatidyl-1D-myo-inositol 4-phosphate (1-16:0, 2-18:1) (s_3580)  (cytoplasm)

28. 1-phosphatidyl-1D-myo-inositol 4-phosphate (1-16:1, 2-18:1) transport, cell envelope-cytoplasm
   1-phosphatidyl-1D-myo-inositol 4-phosphate (1-16:1, 2-18:1) (s_3335) <-> 1-phosphatidyl-1D-myo-inositol 4-phosphate (1-16:1, 2-18:1) (s_3581)  (cytoplasm)

29. 1-phosphatidyl-1D-myo-inositol 4-phosphate (1-18:0, 2-18:1) transport, cell envelope-cytoplasm
   1-phosphatidyl-1D-myo-inositol 4-phosphate (1-18:0, 2-18:1) (s_3337) <-> 1-phosphatidyl-1D-myo-inositol 4-phosphate (1-18:0, 2-18:1) (s_3582)  (cytoplasm)

30. 1-phosphatidyl-1D-myo-inositol 4-phosphate (1-18:1, 2-18:1) transport, cell envelope-cytoplasm
   1-phosphatidyl-1D-myo-inositol 4-phosphate (1-18:1, 2-18:1) (s_3339) <-> 1-phosphatidyl-1D-myo-inositol 4-phosphate (1-18:1, 2-18:1) (s_3583)  (cytoplasm)

Subsystem: Transport [c, ce]